Metabolic pathways - Streptomyces coelicolor (part 1 of 10)
KEGG pathway sco01100
Organism: Streptomyces coelicolor (Prokaryotes > Bacteria > Actinomycetota > Streptomyces)
The steps and any description are KEGG's general ones. This genome's genes are matched to them by orthology.
Class: Pathway map

[beta-Oxidation (module M00087, complete in this genome)]
(1) Palmitoyl-CoA <=> trans-Hexadec-2-enoyl-CoA. Palmitoyl-CoA + FAD <=> trans-Hexadec-2-enoyl-CoA + FADH2 (R01279, EC 1.3.3.6, 1.3.8.7, 1.3.8.8). Catalysed by acyl-CoA oxidase: SCE29.16c (SCO3247); acyl-CoA dehydrogenase: SCI30A.11 (SCO1690), StBAC16H6.19 (SCO5984); long-chain-acyl-CoA dehydrogenase: SCC105.05c (SCO2774), SC6A5.36 (SCO6787).
(2) trans-Hexadec-2-enoyl-CoA <=> (S)-3-Hydroxyhexadecanoyl-CoA. (S)-3-Hydroxyhexadecanoyl-CoA <=> trans-Hexadec-2-enoyl-CoA + H2O (R04738, EC 4.2.1.17). Catalysed by enoyl-CoA hydratase: SC3D11.16 (SCO5459); 3-hydroxyacyl-CoA dehydrogenase / enoyl-CoA hydratase / 3-hydroxybutyryl-CoA epimerase: SC5F2A.15 (SCO6732), SC6A5.38 (SCO6789).
(3) (S)-3-Hydroxyhexadecanoyl-CoA <=> 3-Oxopalmitoyl-CoA. (S)-3-Hydroxyhexadecanoyl-CoA + NAD+ <=> 3-Oxopalmitoyl-CoA + NADH + H+ (R04737, EC 1.1.1.35). Catalysed by 3-hydroxyacyl-CoA dehydrogenase / enoyl-CoA hydratase / 3-hydroxybutyryl-CoA epimerase: SC5F2A.15, SC6A5.38.
(4) 3-Oxopalmitoyl-CoA <=> Tetradecanoyl-CoA + Acetyl-CoA. Tetradecanoyl-CoA + Acetyl-CoA <=> CoA + 3-Oxopalmitoyl-CoA (R03991, EC 2.3.1.16). Catalysed by acetyl-CoA acyltransferase: 2SCG61.06c (SCO1324), SC1C3.15c (SCO6027).
(5) Tetradecanoyl-CoA <=> trans-Tetradec-2-enoyl-CoA. Tetradecanoyl-CoA + FAD <=> trans-Tetradec-2-enoyl-CoA + FADH2 (R03990, EC 1.3.3.6, 1.3.8.7, 1.3.8.8). Catalysed by acyl-CoA oxidase: SCE29.16c; acyl-CoA dehydrogenase: SCI30A.11, StBAC16H6.19; long-chain-acyl-CoA dehydrogenase: SCC105.05c, SC6A5.36.
(6) trans-Tetradec-2-enoyl-CoA <=> (S)-3-Hydroxytetradecanoyl-CoA. (S)-3-Hydroxytetradecanoyl-CoA <=> trans-Tetradec-2-enoyl-CoA + H2O (R04740, EC 4.2.1.17). Catalysed by enoyl-CoA hydratase: SC3D11.16; 3-hydroxyacyl-CoA dehydrogenase / enoyl-CoA hydratase / 3-hydroxybutyryl-CoA epimerase: SC5F2A.15, SC6A5.38.
(7) (S)-3-Hydroxytetradecanoyl-CoA <=> 3-Oxotetradecanoyl-CoA. (S)-3-Hydroxytetradecanoyl-CoA + NAD+ <=> 3-Oxotetradecanoyl-CoA + NADH (R04739, EC 1.1.1.35). Catalysed by 3-hydroxyacyl-CoA dehydrogenase / enoyl-CoA hydratase / 3-hydroxybutyryl-CoA epimerase: SC5F2A.15, SC6A5.38.
(8) 3-Oxotetradecanoyl-CoA <=> Lauroyl-CoA + Acetyl-CoA. Lauroyl-CoA + Acetyl-CoA <=> CoA + 3-Oxotetradecanoyl-CoA (R03858, EC 2.3.1.16). Catalysed by acetyl-CoA acyltransferase: 2SCG61.06c, SC1C3.15c.
(9) Lauroyl-CoA <=> 2-trans-Dodecenoyl-CoA. Lauroyl-CoA + FAD <=> 2-trans-Dodecenoyl-CoA + FADH2 (R03857, EC 1.3.3.6, 1.3.8.7, 1.3.8.8). Catalysed by acyl-CoA oxidase: SCE29.16c; acyl-CoA dehydrogenase: SCI30A.11, StBAC16H6.19; long-chain-acyl-CoA dehydrogenase: SCC105.05c, SC6A5.36.
(10) 2-trans-Dodecenoyl-CoA <=> (S)-3-Hydroxydodecanoyl-CoA. (S)-3-Hydroxydodecanoyl-CoA <=> 2-trans-Dodecenoyl-CoA + H2O (R04170, EC 4.2.1.17). Catalysed by enoyl-CoA hydratase: SC3D11.16; 3-hydroxyacyl-CoA dehydrogenase / enoyl-CoA hydratase / 3-hydroxybutyryl-CoA epimerase: SC5F2A.15, SC6A5.38.
(11) (S)-3-Hydroxydodecanoyl-CoA <=> 3-Oxododecanoyl-CoA. (S)-3-Hydroxydodecanoyl-CoA + NAD+ <=> 3-Oxododecanoyl-CoA + NADH + H+ (R04741, EC 1.1.1.35). Catalysed by 3-hydroxyacyl-CoA dehydrogenase / enoyl-CoA hydratase / 3-hydroxybutyryl-CoA epimerase: SC5F2A.15, SC6A5.38.
(12) 3-Oxododecanoyl-CoA <=> Decanoyl-CoA + Acetyl-CoA. Decanoyl-CoA + Acetyl-CoA <=> CoA + 3-Oxododecanoyl-CoA (R04742, EC 2.3.1.16). Catalysed by acetyl-CoA acyltransferase: 2SCG61.06c, SC1C3.15c.
(13) Decanoyl-CoA <=> trans-Dec-2-enoyl-CoA. Decanoyl-CoA + FAD <=> trans-Dec-2-enoyl-CoA + FADH2 (R04754, EC 1.3.3.6, 1.3.8.7, 1.3.8.8). Catalysed by acyl-CoA oxidase: SCE29.16c; acyl-CoA dehydrogenase: SCI30A.11, StBAC16H6.19; long-chain-acyl-CoA dehydrogenase: SCC105.05c, SC6A5.36.
(14) trans-Dec-2-enoyl-CoA <=> (S)-Hydroxydecanoyl-CoA. (S)-Hydroxydecanoyl-CoA <=> trans-Dec-2-enoyl-CoA + H2O (R04744, EC 4.2.1.17). Catalysed by enoyl-CoA hydratase: SC3D11.16; 3-hydroxyacyl-CoA dehydrogenase / enoyl-CoA hydratase / 3-hydroxybutyryl-CoA epimerase: SC5F2A.15, SC6A5.38.
(15) (S)-Hydroxydecanoyl-CoA <=> 3-Oxodecanoyl-CoA. Reaction R04743. No gene is listed for this step.
(16) 3-Oxodecanoyl-CoA <=> Octanoyl-CoA + Acetyl-CoA. Octanoyl-CoA + Acetyl-CoA <=> CoA + 3-Oxodecanoyl-CoA (R03778, EC 2.3.1.16). Catalysed by acetyl-CoA acyltransferase: 2SCG61.06c, SC1C3.15c.
(17) Octanoyl-CoA <=> trans-Oct-2-enoyl-CoA. Octanoyl-CoA + FAD <=> trans-Oct-2-enoyl-CoA + FADH2 (R03777, EC 1.3.3.6, 1.3.8.7, 1.3.8.8). Catalysed by acyl-CoA oxidase: SCE29.16c; acyl-CoA dehydrogenase: SCI30A.11, StBAC16H6.19; long-chain-acyl-CoA dehydrogenase: SCC105.05c, SC6A5.36.
(18) trans-Oct-2-enoyl-CoA <=> (S)-3-Hydroxyoctanoyl-CoA. (S)-3-Hydroxyoctanoyl-CoA <=> trans-Oct-2-enoyl-CoA + H2O (R04746, EC 4.2.1.17). Catalysed by enoyl-CoA hydratase: SC3D11.16; 3-hydroxyacyl-CoA dehydrogenase / enoyl-CoA hydratase / 3-hydroxybutyryl-CoA epimerase: SC5F2A.15, SC6A5.38.
(19) (S)-3-Hydroxyoctanoyl-CoA <=> 3-Oxooctanoyl-CoA. (S)-3-Hydroxyoctanoyl-CoA + NAD+ <=> 3-Oxooctanoyl-CoA + NADH + H+ (R04745, EC 1.1.1.35). Catalysed by 3-hydroxyacyl-CoA dehydrogenase / enoyl-CoA hydratase / 3-hydroxybutyryl-CoA epimerase: SC5F2A.15, SC6A5.38.
(20) 3-Oxooctanoyl-CoA <=> Hexanoyl-CoA + Acetyl-CoA. Hexanoyl-CoA + Acetyl-CoA <=> CoA + 3-Oxooctanoyl-CoA (R04747, EC 2.3.1.16). Catalysed by acetyl-CoA acyltransferase: 2SCG61.06c, SC1C3.15c.
(21) Hexanoyl-CoA <=> trans-Hex-2-enoyl-CoA. Hexanoyl-CoA + FAD <=> trans-Hex-2-enoyl-CoA + FADH2 (R04751, EC 1.3.3.6, 1.3.8.7, 1.3.8.8). Catalysed by acyl-CoA oxidase: SCE29.16c; acyl-CoA dehydrogenase: SCI30A.11, StBAC16H6.19; long-chain-acyl-CoA dehydrogenase: SCC105.05c, SC6A5.36.
(22) trans-Hex-2-enoyl-CoA <=> (S)-Hydroxyhexanoyl-CoA. (S)-Hydroxyhexanoyl-CoA <=> trans-Hex-2-enoyl-CoA + H2O (R04749, EC 4.2.1.17). Catalysed by enoyl-CoA hydratase: SC3D11.16; 3-hydroxyacyl-CoA dehydrogenase / enoyl-CoA hydratase / 3-hydroxybutyryl-CoA epimerase: SC5F2A.15, SC6A5.38.
(23) (S)-Hydroxyhexanoyl-CoA <=> 3-Oxohexanoyl-CoA. (S)-Hydroxyhexanoyl-CoA + NAD+ <=> 3-Oxohexanoyl-CoA + NADH + H+ (R04748, EC 1.1.1.35). Catalysed by 3-hydroxyacyl-CoA dehydrogenase / enoyl-CoA hydratase / 3-hydroxybutyryl-CoA epimerase: SC5F2A.15, SC6A5.38.
(24) 3-Oxohexanoyl-CoA <=> Butanoyl-CoA + Acetyl-CoA. Acetyl-CoA + Butanoyl-CoA <=> CoA + 3-Oxohexanoyl-CoA (R01177, EC 2.3.1.16, 2.3.1.9). Catalysed by acetyl-CoA C-acetyltransferase: SCE25.20 (SCO3079), SCD35.09 (SCO4502), SC8F4.03 (SCO5399), SC5F2A.14 (SCO6731), SC6A5.37 (SCO6788); acetyl-CoA acyltransferase: 2SCG61.06c, SC1C3.15c.
(25) Butanoyl-CoA <=> Crotonoyl-CoA. Butanoyl-CoA + FAD <=> FADH2 + Crotonoyl-CoA (R01175, EC 1.3.3.6, 1.3.8.7). Catalysed by acyl-CoA oxidase: SCE29.16c; acyl-CoA dehydrogenase: SCI30A.11, StBAC16H6.19.
(26) Crotonoyl-CoA <=> (S)-3-Hydroxybutanoyl-CoA. (S)-3-Hydroxybutanoyl-CoA <=> Crotonoyl-CoA + H2O (R03026, EC 4.2.1.17). Catalysed by enoyl-CoA hydratase: SC3D11.16; 3-hydroxyacyl-CoA dehydrogenase / enoyl-CoA hydratase / 3-hydroxybutyryl-CoA epimerase: SC5F2A.15, SC6A5.38.
(27) (S)-3-Hydroxybutanoyl-CoA <=> Acetoacetyl-CoA. (S)-3-Hydroxybutanoyl-CoA + NAD+ <=> Acetoacetyl-CoA + NADH + H+ (R01975, EC 1.1.1.35). Catalysed by 3-hydroxyacyl-CoA dehydrogenase / enoyl-CoA hydratase / 3-hydroxybutyryl-CoA epimerase: SC5F2A.15, SC6A5.38.
(28) Acetoacetyl-CoA <=> Acetyl-CoA. 2 Acetyl-CoA <=> CoA + Acetoacetyl-CoA (R00238, EC 2.3.1.16, 2.3.1.9). Catalysed by acetyl-CoA C-acetyltransferase: SCE25.20, SCD35.09, SC8F4.03, SC5F2A.14, SC6A5.37; acetyl-CoA acyltransferase: 2SCG61.06c, SC1C3.15c.

[Citrate cycle (TCA cycle, Krebs cycle) (module M00009, complete in this genome)]
(1) Acetyl-CoA + Oxaloacetate <=> Citrate. Citrate + CoA <=> Acetyl-CoA + H2O + Oxaloacetate (R00351, EC 2.3.3.1). Catalysed by citrate synthase: citA (SCO2736), SCD10.20 (SCO4388), SCO5831, SCO5832.
(2) Citrate <=> Isocitrate. Citrate <=> cis-Aconitate + H2O (R01325, EC 4.2.1.3). Catalysed by aconitate hydratase A / 2-methylisocitrate dehydratase: SCBAC1C11.02 (SCO5999). Then: Isocitrate <=> cis-Aconitate + H2O (R01900, EC 4.2.1.3). Catalysed by aconitate hydratase A / 2-methylisocitrate dehydratase: SCBAC1C11.02. Alternatively: Citrate <=> Isocitrate (R01324, EC 4.2.1.3). Catalysed by aconitate hydratase A / 2-methylisocitrate dehydratase: SCBAC1C11.02.
(3) Isocitrate <=> 2-Oxoglutarate. Isocitrate + NADP+ <=> Oxalosuccinate + NADPH + H+ (R01899, EC 1.1.1.42). Catalysed by isocitrate dehydrogenase: SC8F11.26c (SCO7000). Then: Oxalosuccinate <=> 2-Oxoglutarate + CO2 (R00268, EC 1.1.1.42). Catalysed by isocitrate dehydrogenase: SC8F11.26c. Alternatively: Isocitrate + NADP+ <=> 2-Oxoglutarate + CO2 + NADPH + H+ (R00267, EC 1.1.1.42). Catalysed by isocitrate dehydrogenase: SC8F11.26c.
(4) 2-Oxoglutarate + Enzyme N6-(lipoyl)lysine => [Dihydrolipoyllysine-residue succinyltransferase] S-succinyldihydrolipoyllysine. 2-Oxoglutarate + Thiamin diphosphate <=> 3-Carboxy-1-hydroxypropyl-ThPP + CO2 (R00621, EC 1.2.4.2). Catalysed by multifunctional 2-oxoglutarate metabolism enzyme: SCCB12.05c (SCO5281). Then: 3-Carboxy-1-hydroxypropyl-ThPP + Enzyme N6-(lipoyl)lysine <=> [Dihydrolipoyllysine-residue succinyltransferase] S-succinyldihydrolipoyllysine + Thiamin diphosphate (R03316, EC 1.2.4.2). Catalysed by multifunctional 2-oxoglutarate metabolism enzyme: SCCB12.05c. Alternatively: 2-Oxoglutarate + Enzyme N6-(lipoyl)lysine <=> [Dihydrolipoyllysine-residue succinyltransferase] S-succinyldihydrolipoyllysine + CO2 (R01700, EC 1.2.4.2). Catalysed by multifunctional 2-oxoglutarate metabolism enzyme: SCCB12.05c.
(5) [Dihydrolipoyllysine-residue succinyltransferase] S-succinyldihydrolipoyllysine => Succinyl-CoA + Enzyme N6-(dihydrolipoyl)lysine. Succinyl-CoA + Enzyme N6-(dihydrolipoyl)lysine <=> CoA + [Dihydrolipoyllysine-residue succinyltransferase] S-succinyldihydrolipoyllysine (R02570, EC 2.3.1.61). Catalysed by 2-oxoglutarate dehydrogenase E2 component (dihydrolipoamide succinyltransferase): 2SCG18.15c (SCO1268), SC4B10.24c (SCO7123); multifunctional 2-oxoglutarate metabolism enzyme: SCCB12.05c.
(6) Enzyme N6-(dihydrolipoyl)lysine <=> Enzyme N6-(lipoyl)lysine. Enzyme N6-(dihydrolipoyl)lysine + NAD+ <=> Enzyme N6-(lipoyl)lysine + NADH + H+ (R07618, EC 1.8.1.4). Catalysed by dihydrolipoyl dehydrogenase: SC5F7.21 (SCO2180).
  Alternative to steps 4-5: 2-Oxoglutarate <=> Succinyl-CoA. 2 Reduced ferredoxin + Succinyl-CoA + CO2 + 2 H+ <=> 2 Oxidized ferredoxin + 2-Oxoglutarate + CoA (R01197, EC 1.2.7.11, 1.2.7.3). Catalysed by 2-oxoglutarate/2-oxoacid ferredoxin oxidoreductase subunit alpha: SCD20.13c (SCO4595), SCAH10.35c (SCO6270); 2-oxoglutarate/2-oxoacid ferredoxin oxidoreductase subunit beta: SCD20.12c (SCO4594), SCAH10.34c (SCO6269).
(7) Succinyl-CoA <=> Succinate. ATP + Succinate + CoA <=> ADP + Orthophosphate + Succinyl-CoA (R00405, EC 6.2.1.5). Catalysed by succinyl-CoA synthetase alpha subunit: sucD (SCO4809), SCO6586; succinyl-CoA synthetase beta subunit: sucC (SCO4808), SCO6585.
(8) Succinate <=> Fumarate. Quinone + Succinate <=> Hydroquinone + Fumarate (R02164, EC 1.3.5.1). Catalysed by succinate dehydrogenase flavoprotein subunit: SCM10.11c (SCO0923), SC5G8.24c (SCO4856), shdA2 (SCO5107), SC4B10.10c (SCO7109); succinate dehydrogenase iron-sulfur subunit: SCM10.10c (SCO0922), SC5G8.23c (SCO4855), shdB2 (SCO5106); succinate dehydrogenase cytochrome b subunit: SCM10.12c (SCO0924), SC5G8.26c (SCO4858); succinate dehydrogenase membrane anchor subunit: SC5G8.25c (SCO4857).
(9) Fumarate <=> (S)-Malate. (S)-Malate <=> Fumarate + H2O (R01082, EC 4.2.1.2). Catalysed by fumarate hydratase, class I: SCK7.17c (SCO5044); fumarate hydratase, class II: SCK7.15c (SCO5042).
(10) (S)-Malate <=> Oxaloacetate. (S)-Malate + NAD+ <=> Oxaloacetate + NADH + H+ (R00342, EC 1.1.1.37). Catalysed by malate dehydrogenase: SC2A6.12 (SCO4827).

[Pentose phosphate pathway (Pentose phosphate cycle) (module M00004, complete in this genome)]
(1) beta-D-Glucose 6-phosphate <=> D-Glucono-1,5-lactone 6-phosphate. beta-D-Glucose 6-phosphate + NADP+ <=> D-Glucono-1,5-lactone 6-phosphate + NADPH + H+ (R02736, EC 1.1.1.363, 1.1.1.49). Catalysed by glucose-6-phosphate 1-dehydrogenase: zwf2 (SCO1937), zwf (SCO6661). Alternatively: beta-D-Glucose 6-phosphate + NAD+ <=> D-Glucono-1,5-lactone 6-phosphate + NADH + H+ (R10907, EC 1.1.1.363). Catalysed by glucose-6-phosphate 1-dehydrogenase: zwf2, zwf.
(2) D-Glucono-1,5-lactone 6-phosphate <=> 6-Phospho-D-gluconate. D-Glucono-1,5-lactone 6-phosphate + H2O <=> 6-Phospho-D-gluconate (R02035, EC 3.1.1.31). Catalysed by 6-phosphogluconolactonase: SCC22.21 (SCO1939); 6-phosphogluconolactonase: SCF43.09 (SCO0798).
(3) 6-Phospho-D-gluconate <=> D-Ribulose 5-phosphate. 6-Phospho-D-gluconate + NADP+ <=> D-Ribulose 5-phosphate + CO2 + NADPH + H+ (R01528, EC 1.1.1.44). Catalysed by 6-phosphogluconate dehydrogenase: zwf3 (SCO0975), SCH18.14c (SCO3877), SC5A7.08c (SCO6658). Alternatively: 6-Phospho-D-gluconate + NAD+ <=> D-Ribulose 5-phosphate + CO2 + NADH + H+ (R10221, EC 1.1.1.343). Catalysed by 6-phosphogluconate dehydrogenase: zwf3, SCH18.14c, SC5A7.08c.
(4) D-Ribulose 5-phosphate <=> D-Xylulose 5-phosphate (R01529, EC 5.1.3.1). Catalysed by ribulose-phosphate 3-epimerase: SCL6.21c (SCO1464).
(5) From the product of step 3: D-Ribulose 5-phosphate <=> D-Ribose 5-phosphate. D-Ribose 5-phosphate <=> D-Ribulose 5-phosphate (R01056, EC 5.3.1.6). Catalysed by ribose 5-phosphate isomerase B: SCF55.03c (SCO0579), 2SCG58.24c (SCO1224), SC8E4.02c (SCO2627).
(6) D-Ribose 5-phosphate + D-Xylulose 5-phosphate <=> Sedoheptulose 7-phosphate + D-Glyceraldehyde 3-phosphate. Sedoheptulose 7-phosphate + D-Glyceraldehyde 3-phosphate <=> D-Ribose 5-phosphate + D-Xylulose 5-phosphate (R01641, EC 2.2.1.1). Catalysed by transketolase: tktA1 (SCO1935), tktA2 (SCO6497), tktB (SCO6663).
(7) Sedoheptulose 7-phosphate + D-Glyceraldehyde 3-phosphate <=> D-Erythrose 4-phosphate + D-Fructose 6-phosphate (R08575, EC 2.2.1.2). Catalysed by transaldolase: tal2 (SCO1936), tal1 (SCO6662).
(8) D-Erythrose 4-phosphate + D-Xylulose 5-phosphate <=> D-Fructose 6-phosphate + D-Glyceraldehyde 3-phosphate. D-Fructose 6-phosphate + D-Glyceraldehyde 3-phosphate <=> D-Erythrose 4-phosphate + D-Xylulose 5-phosphate (R01067, EC 2.2.1.1). Catalysed by transketolase: tktA1, tktA2, tktB.
(9) D-Fructose 6-phosphate <=> alpha-D-Glucose 6-phosphate. alpha-D-Glucose 6-phosphate <=> D-Fructose 6-phosphate (R13199, EC 5.3.1.9). Catalysed by glucose-6-phosphate isomerase: SCC54.02c (SCO1942), SC5A7.09c (SCO6659).
(10) alpha-D-Glucose 6-phosphate <=> beta-D-Glucose 6-phosphate (R02739, EC 5.3.1.9). Catalysed by glucose-6-phosphate isomerase: SCC54.02c, SC5A7.09c.

[Undecylprodigiosin biosynthesis, L-proline => undecylprodigiosin (module M00838, complete in this genome)]
(1) L-Proline <=> L-Prolyl-[pcp]. L-Proline + Peptidyl-carrier protein + ATP <=> L-Prolyl-[pcp] + AMP + Diphosphate (R06746, EC 6.2.1.53). Catalysed by L-proline---[L-prolyl-carrier protein] ligase: St3F7.11 (SCO5891); peptidyl carrier protein: SC3F7.09 (SCO5889).
(2) L-Prolyl-[pcp] <=> Pyrrole-2-carbonyl-[pcp]. L-Prolyl-[pcp] + 2 Electron-transferring flavoprotein <=> Pyrrole-2-carbonyl-[pcp] + 2 Reduced electron-transferring flavoprotein (R06747, EC 1.3.8.14). Catalysed by L-prolyl-PCP dehydrogenase: redW (SCO5879).
(3) Pyrrole-2-carbonyl-[pcp] <=> Pyrrolyl-2-carboxyl-S-[acyl-carrier protein]. Pyrrole-2-carbonyl-[pcp] + Acyl-carrier protein <=> Pyrrolyl-2-carboxyl-S-[acyl-carrier protein] + Peptidyl-carrier protein (R11665, EC 2.3.1.-). Catalysed by beta-ketoacyl ACP synthase: redX (SCO5878).
(4) Pyrrolyl-2-carboxyl-S-[acyl-carrier protein] <=> 4-Hydroxy-2,2'-bipyrrole-5-methanol. Pyrrolyl-2-carboxyl-S-[acyl-carrier protein] + Malonyl-CoA + L-Serine <=> 4-Hydroxy-2,2'-bipyrrole-5-methanol + CoA + Acyl-carrier protein + 2 CO2 + H2O (R11667). Catalysed by 4-hydroxy-2,2'-bipyrrole-5-methanol synthase: SC3F7.10 (SCO5890).
(5) 4-Hydroxy-2,2'-bipyrrole-5-methanol <=> 4-Hydroxy-2,2'-bipyrrole-5-carbaldehyde. 4-Hydroxy-2,2'-bipyrrole-5-methanol + NADP+ <=> 4-Hydroxy-2,2'-bipyrrole-5-carbaldehyde + NADPH + H+ (R11668). Catalysed by 4-hydroxy-2,2'-bipyrrole-5-methanol dehydrogenase: SC3F7.02c (SCO5882). Alternatively: 4-Hydroxy-2,2'-bipyrrole-5-methanol + NAD+ <=> 4-Hydroxy-2,2'-bipyrrole-5-carbaldehyde + NADH + H+ (R11669). Catalysed by 4-hydroxy-2,2'-bipyrrole-5-methanol dehydrogenase: SC3F7.02c.
(6) 4-Hydroxy-2,2'-bipyrrole-5-carbaldehyde <=> 4-Methoxy-2,2'-bipyrrole-5-carbaldehyde. 4-Hydroxy-2,2'-bipyrrole-5-carbaldehyde + S-Adenosyl-L-methionine <=> 4-Methoxy-2,2'-bipyrrole-5-carbaldehyde + S-Adenosyl-L-homocysteine (R11670, EC 2.1.1.-). Catalysed by 4-hydroxy-2,2'-bipyrrole-5-carbaldehyde O-methyltransferase: SC3F7.15 (SCO5895).
(7) New starting compound: Dodecanoyl-[acyl-carrier protein] <=> Dodecanoic acid. Dodecanoyl-[acyl-carrier protein] + H2O <=> Acyl-carrier protein + Dodecanoic acid (R04014, EC 3.1.2.14, 3.1.2.21). Catalysed by thioesterase: SC3F7.14 (SCO5894).
(8) Dodecanoic acid <=> 4-Keto-2-undecylpyrroline. Dodecanoic acid + Malonyl-CoA + Glycine <=> 4-Keto-2-undecylpyrroline + 2 H2O + 2 CO2 + CoA (R11664). Catalysed by polyketide synthase: SC3F7.12 (SCO5892).
(9) 4-Keto-2-undecylpyrroline <=> 2-Undecylpyrrole. 4-Keto-2-undecylpyrroline + NADPH + H+ <=> 2-Undecylpyrrole + NADP+ + H2O (R11663). Catalysed by oxidoreductase: SC3F7.13 (SCO5893). Alternatively: 4-Keto-2-undecylpyrroline + NADH + H+ <=> 2-Undecylpyrrole + NAD+ + H2O (R11666). Catalysed by oxidoreductase: SC3F7.13.
(10) 4-Methoxy-2,2'-bipyrrole-5-carbaldehyde + 2-Undecylpyrrole <=> Undecylprodigiosin. 4-Methoxy-2,2'-bipyrrole-5-carbaldehyde + 2-Undecylpyrrole + ATP <=> Undecylprodigiosin + ADP + Orthophosphate (R11673). Catalysed by prodigiosin/undecylprodigiosin synthetase: SC3F7.16 (SCO5896).

[Valine/isoleucine biosynthesis, pyruvate => valine / 2-oxobutanoate => isoleucine (module M00019, complete in this genome)]
(1) Pyruvate <=> (S)-2-Acetolactate. (S)-2-Acetolactate + CO2 <=> 2 Pyruvate (R00226, EC 2.2.1.6). Catalysed by acetolactate synthase I/II/III large subunit: SCC57A.40c (SCO2769), SC8D9.24 (SCO5512); acetolactate synthase I/III small subunit: SC8D9.25 (SCO5513).
(2) (S)-2-Acetolactate <=> 3-Hydroxy-3-methyl-2-oxobutanoic acid (R05071, EC 1.1.1.86). Catalysed by ketol-acid reductoisomerase: SC8D9.26 (SCO5514), SC9A4.16c (SCO7154).
(3) 3-Hydroxy-3-methyl-2-oxobutanoic acid => (R)-2,3-Dihydroxy-3-methylbutanoate. (R)-2,3-Dihydroxy-3-methylbutanoate + NADP+ <=> 3-Hydroxy-3-methyl-2-oxobutanoic acid + NADPH + H+ (R04440, EC 1.1.1.86). Catalysed by ketol-acid reductoisomerase: SC8D9.26, SC9A4.16c.
  Alternative to steps 2-3: (S)-2-Acetolactate => (R)-2,3-Dihydroxy-3-methylbutanoate. (R)-2,3-Dihydroxy-3-methylbutanoate + NADP+ <=> (S)-2-Acetolactate + NADPH + H+ (R04439, EC 1.1.1.86). Catalysed by ketol-acid reductoisomerase: SC8D9.26, SC9A4.16c.
(4) (R)-2,3-Dihydroxy-3-methylbutanoate <=> 3-Methyl-2-oxobutanoic acid. (R)-2,3-Dihydroxy-3-methylbutanoate <=> 3-Methyl-2-oxobutanoic acid + H2O (R04441, EC 4.2.1.9). Catalysed by dihydroxy-acid dehydratase: SCE7.12c (SCO3345).
(5) 3-Methyl-2-oxobutanoic acid <=> L-Valine. L-Valine + 2-Oxoglutarate <=> 3-Methyl-2-oxobutanoic acid + L-Glutamate (R01214, EC 2.6.1.42). Catalysed by branched-chain amino acid aminotransferase: SCL11.02c (SCO1546), ilvE (SCO5523).
(6) New starting compound: 2-Oxobutanoate <=> (S)-2-Aceto-2-hydroxybutanoate. Pyruvate + 2-Oxobutanoate <=> (S)-2-Aceto-2-hydroxybutanoate + CO2 (R08648, EC 2.2.1.6). Catalysed by acetolactate synthase I/II/III large subunit: SCC57A.40c, SC8D9.24; acetolactate synthase I/III small subunit: SC8D9.25.
(7) (S)-2-Aceto-2-hydroxybutanoate <=> (R)-3-Hydroxy-3-methyl-2-oxopentanoate (R05069, EC 1.1.1.86). Catalysed by ketol-acid reductoisomerase: SC8D9.26, SC9A4.16c.
(8) (R)-3-Hydroxy-3-methyl-2-oxopentanoate => (R)-2,3-Dihydroxy-3-methylpentanoate. (R)-2,3-Dihydroxy-3-methylpentanoate + NADP+ <=> (R)-3-Hydroxy-3-methyl-2-oxopentanoate + NADPH + H+ (R05068, EC 1.1.1.86). Catalysed by ketol-acid reductoisomerase: SC8D9.26, SC9A4.16c.
(9) (R)-2,3-Dihydroxy-3-methylpentanoate <=> (S)-3-Methyl-2-oxopentanoic acid. (R)-2,3-Dihydroxy-3-methylpentanoate <=> (S)-3-Methyl-2-oxopentanoic acid + H2O (R05070, EC 4.2.1.9). Catalysed by dihydroxy-acid dehydratase: SCE7.12c.
(10) (S)-3-Methyl-2-oxopentanoic acid <=> L-Isoleucine. L-Isoleucine + 2-Oxoglutarate <=> (S)-3-Methyl-2-oxopentanoic acid + L-Glutamate (R02199, EC 2.6.1.42). Catalysed by branched-chain amino acid aminotransferase: SCL11.02c, ilvE.

[De novo purine biosynthesis, PRPP + glutamine => IMP (module M00048, complete in this genome)]
(1) 5-Phospho-alpha-D-ribose 1-diphosphate + L-Glutamine <=> 5-Phosphoribosylamine. 5-Phosphoribosylamine + Diphosphate + L-Glutamate <=> L-Glutamine + 5-Phospho-alpha-D-ribose 1-diphosphate + H2O (R01072, EC 2.4.2.14). Catalysed by amidophosphoribosyltransferase: SCD25.22 (SCO4086).
(2) 5-Phosphoribosylamine <=> 5'-Phosphoribosylglycinamide. ATP + 5-Phosphoribosylamine + Glycine <=> ADP + Orthophosphate + 5'-Phosphoribosylglycinamide (R04144, EC 6.3.4.13). Catalysed by phosphoribosylamine---glycine ligase: SCD25.04 (SCO4068).
(3) 5'-Phosphoribosylglycinamide <=> 5'-Phosphoribosyl-N-formylglycinamide. 10-Formyltetrahydrofolate + 5'-Phosphoribosylglycinamide <=> Tetrahydrofolate + 5'-Phosphoribosyl-N-formylglycinamide (R04325, EC 2.1.2.2). Catalysed by phosphoribosylglycinamide formyltransferase 1: SCD63A.24 (SCO4813).
(4) 5'-Phosphoribosyl-N-formylglycinamide <=> 2-(Formamido)-N1-(5'-phosphoribosyl)acetamidine. ATP + 5'-Phosphoribosyl-N-formylglycinamide + L-Glutamine + H2O <=> ADP + Orthophosphate + 2-(Formamido)-N1-(5'-phosphoribosyl)acetamidine + L-Glutamate (R04463, EC 6.3.5.3). Catalysed by phosphoribosylformylglycinamidine synthase subunit PurS: SCD25.13 (SCO4077); phosphoribosylformylglycinamidine synthase subunit PurQ / glutaminase: SCD25.14 (SCO4078); phosphoribosylformylglycinamidine synthase subunit PurL: SCD25.15 (SCO4079).
(5) 2-(Formamido)-N1-(5'-phosphoribosyl)acetamidine <=> Aminoimidazole ribotide. ATP + 2-(Formamido)-N1-(5'-phosphoribosyl)acetamidine <=> ADP + Orthophosphate + Aminoimidazole ribotide (R04208, EC 6.3.3.1). Catalysed by phosphoribosylformylglycinamidine cyclo-ligase: SCD25.23 (SCO4087).
(6) Aminoimidazole ribotide <=> 5-Carboxyamino-1-(5-phospho-D-ribosyl)imidazole. ATP + Aminoimidazole ribotide + HCO3- <=> ADP + Orthophosphate + 5-Carboxyamino-1-(5-phospho-D-ribosyl)imidazole (R07404, EC 6.3.4.18). Catalysed by 5-(carboxyamino)imidazole ribonucleotide synthase: SCE25.01c (SCO3060).
(7) 5-Carboxyamino-1-(5-phospho-D-ribosyl)imidazole <=> 1-(5-Phospho-D-ribosyl)-5-amino-4-imidazolecarboxylate (R07405, EC 5.4.99.18). Catalysed by 5-(carboxyamino)imidazole ribonucleotide mutase: SCBAC19G2.14c (SCO3059).
(8) 1-(5-Phospho-D-ribosyl)-5-amino-4-imidazolecarboxylate <=> 1-(5'-Phosphoribosyl)-5-amino-4-(N-succinocarboxamide)-imidazole. ATP + 1-(5-Phospho-D-ribosyl)-5-amino-4-imidazolecarboxylate + L-Aspartate <=> ADP + Orthophosphate + 1-(5'-Phosphoribosyl)-5-amino-4-(N-succinocarboxamide)-imidazole (R04591, EC 6.3.2.6). Catalysed by phosphoribosylaminoimidazole-succinocarboxamide synthase: SCD25.07 (SCO4071).
(9) 1-(5'-Phosphoribosyl)-5-amino-4-(N-succinocarboxamide)-imidazole <=> 1-(5'-Phosphoribosyl)-5-amino-4-imidazolecarboxamide. 1-(5'-Phosphoribosyl)-5-amino-4-(N-succinocarboxamide)-imidazole <=> Fumarate + 1-(5'-Phosphoribosyl)-5-amino-4-imidazolecarboxamide (R04559, EC 4.3.2.2). Catalysed by adenylosuccinate lyase: purB (SCO1254).
(10) 1-(5'-Phosphoribosyl)-5-amino-4-imidazolecarboxamide <=> 1-(5'-Phosphoribosyl)-5-formamido-4-imidazolecarboxamide. 10-Formyltetrahydrofolate + 1-(5'-Phosphoribosyl)-5-amino-4-imidazolecarboxamide <=> Tetrahydrofolate + 1-(5'-Phosphoribosyl)-5-formamido-4-imidazolecarboxamide (R04560, EC 2.1.2.3). Catalysed by phosphoribosylaminoimidazolecarboxamide formyltransferase / IMP cyclohydrolase: SCD63A.25 (SCO4814).
(11) 1-(5'-Phosphoribosyl)-5-formamido-4-imidazolecarboxamide <=> IMP. IMP + H2O <=> 1-(5'-Phosphoribosyl)-5-formamido-4-imidazolecarboxamide (R01127, EC 3.5.4.10). Catalysed by phosphoribosylaminoimidazolecarboxamide formyltransferase / IMP cyclohydrolase: SCD63A.25.

[Glycolysis (Embden-Meyerhof pathway), glucose => pyruvate (module M00001, complete in this genome)]
(1) alpha-D-Glucose <=> alpha-D-Glucose 6-phosphate. ATP + alpha-D-Glucose <=> ADP + alpha-D-Glucose 6-phosphate (R01786, EC 2.7.1.2). Catalysed by glucokinase: SCG22.23c (SCO1077), SCD95A.18c (SCO4285), SCAH10.25 (SCO6260); glucokinase: SCG22.23c (SCO1077), SCD95A.18c (SCO4285), SCAH10.25 (SCO6260), SC6E10.20c (SCO2126), SCBAC1A6.34c (SCO6110). Alternatively: Polyphosphate + alpha-D-Glucose <=> Polyphosphate + alpha-D-Glucose 6-phosphate (R02189, EC 2.7.1.63). Catalysed by polyphosphate glucokinase: SCBAC20F6.02 (SCO5059).
(2) alpha-D-Glucose 6-phosphate <=> D-Fructose 6-phosphate. Reaction R13199 (SCC54.02c, SC5A7.09c), as in step 9 of module M00004.
(3) D-Fructose 6-phosphate <=> D-Fructose 1,6-bisphosphate. ATP + D-Fructose 6-phosphate <=> ADP + D-Fructose 1,6-bisphosphate (R00756, EC 2.7.1.11). Catalysed by ATP-dependent phosphofructokinase / diphosphate-dependent phosphofructokinase: pfkA3 (SCO1214), SC6E10.13c (SCO2119), SC6A11.02 (SCO5426).
(4) D-Fructose 1,6-bisphosphate <=> Glycerone phosphate + D-Glyceraldehyde 3-phosphate (R01068, EC 4.1.2.13). Catalysed by fructose-bisphosphate aldolase, class II: SCH10.27c (SCO3649), agaY (SCO5852).
(5) Glycerone phosphate <=> D-Glyceraldehyde 3-phosphate. D-Glyceraldehyde 3-phosphate <=> Glycerone phosphate (R01015, EC 5.3.1.1). Catalysed by triosephosphate isomerase (TIM): SCF55.02c (SCO0578), tpiA (SCO1945).
(6) D-Glyceraldehyde 3-phosphate <=> 3-Phospho-D-glyceroyl phosphate. D-Glyceraldehyde 3-phosphate + Orthophosphate + NAD+ <=> 3-Phospho-D-glyceroyl phosphate + NADH + H+ (R01061, EC 1.2.1.12). Catalysed by glyceraldehyde 3-phosphate dehydrogenase (phosphorylating): SCC54.07c (SCO1947), SC4G1.06c (SCO7040), SCBAC25F8.03c (SCO7511).
(7) 3-Phospho-D-glyceroyl phosphate <=> 3-Phospho-D-glycerate. ATP + 3-Phospho-D-glycerate <=> ADP + 3-Phospho-D-glyceroyl phosphate (R01512, EC 2.7.2.3). Catalysed by phosphoglycerate kinase: SCC54.06c (SCO1946).
(8) 3-Phospho-D-glycerate <=> 2-Phospho-D-glycerate. 2-Phospho-D-glycerate <=> 3-Phospho-D-glycerate (R01518, EC 5.4.2.11, 5.4.2.12). Catalysed by 2,3-bisphosphoglycerate-dependent phosphoglycerate mutase: pgm (SCO4209); 2,3-bisphosphoglycerate-independent phosphoglycerate mutase: SC1A2.27c. (SCO6818); 2,3-bisphosphoglycerate-dependent phosphoglycerate mutase: SCC30.07c (SCO2299).
(9) 2-Phospho-D-glycerate <=> Phosphoenolpyruvate. 2-Phospho-D-glycerate <=> Phosphoenolpyruvate + H2O (R00658, EC 4.2.1.11). Catalysed by enolase 1/2/3: SCE41.05c (SCO3096), SC10F4.11c (SCO7638).
(10) Phosphoenolpyruvate <=> Pyruvate. ATP + Pyruvate <=> ADP + Phosphoenolpyruvate (R00200, EC 2.7.1.40). Catalysed by pyruvate kinase: SC7H2.28c (SCO2014), SC8F4.27c (SCO5423).

[Histidine biosynthesis, PRPP => histidine (module M00026, complete in this genome)]
(1) 5-Phospho-alpha-D-ribose 1-diphosphate <=> 1-(5-Phospho-D-ribosyl)-ATP. 1-(5-Phospho-D-ribosyl)-ATP + Diphosphate <=> ATP + 5-Phospho-alpha-D-ribose 1-diphosphate (R01071, EC 2.4.2.17). Catalysed by ATP phosphoribosyltransferase: SC6D7A.01c (SCO1438).
(2) 1-(5-Phospho-D-ribosyl)-ATP <=> Phosphoribosyl-AMP. 1-(5-Phospho-D-ribosyl)-ATP + H2O <=> Phosphoribosyl-AMP + Diphosphate (R04035, EC 3.6.1.31). Catalysed by phosphoribosyl-ATP pyrophosphohydrolase: SC6D7A.02c (SCO1439).
(3) Phosphoribosyl-AMP <=> 5-(5-Phospho-D-ribosylaminoformimino)-1-(5-phosphoribosyl)-imidazole-4-carboxamide. Phosphoribosyl-AMP + H2O <=> 5-(5-Phospho-D-ribosylaminoformimino)-1-(5-phosphoribosyl)-imidazole-4-carboxamide (R04037, EC 3.5.4.19). Catalysed by phosphoribosyl-AMP cyclohydrolase: SC4G6.13c (SCO2044).
(4) 5-(5-Phospho-D-ribosylaminoformimino)-1-(5-phosphoribosyl)-imidazole-4-carboxamide <=> N-(5'-Phospho-D-1'-ribulosylformimino)-5-amino-1-(5''-phospho-D-ribosyl)-4-imidazolecarboxamide (R04640, EC 5.3.1.16). Catalysed by phosphoribosyl isomerase A: SC4G6.19c (SCO2050).
(5) N-(5'-Phospho-D-1'-ribulosylformimino)-5-amino-1-(5''-phospho-D-ribosyl)-4-imidazolecarboxamide <=> D-erythro-1-(Imidazol-4-yl)glycerol 3-phosphate. N-(5'-Phospho-D-1'-ribulosylformimino)-5-amino-1-(5''-phospho-D-ribosyl)-4-imidazolecarboxamide + L-Glutamine <=> D-erythro-1-(Imidazol-4-yl)glycerol 3-phosphate + 1-(5'-Phosphoribosyl)-5-amino-4-imidazolecarboxamide + L-Glutamate (R04558, EC 4.3.2.10). Catalysed by imidazole glycerol-phosphate synthase subunit HisF: SC4G6.17c (SCO2048); imidazole glycerol-phosphate synthase subunit HisH: SC4G6.20c (SCO2051).
(6) D-erythro-1-(Imidazol-4-yl)glycerol 3-phosphate <=> 3-(Imidazol-4-yl)-2-oxopropyl phosphate. D-erythro-1-(Imidazol-4-yl)glycerol 3-phosphate <=> 3-(Imidazol-4-yl)-2-oxopropyl phosphate + H2O (R03457, EC 4.2.1.19). Catalysed by imidazoleglycerol-phosphate dehydratase: SC4G6.21c (SCO2052).
(7) 3-(Imidazol-4-yl)-2-oxopropyl phosphate <=> L-Histidinol phosphate. L-Histidinol phosphate + 2-Oxoglutarate <=> 3-(Imidazol-4-yl)-2-oxopropyl phosphate + L-Glutamate (R03243, EC 2.6.1.9). Catalysed by histidinol-phosphate aminotransferase: SCI39.06 (SCO1859), SC4G6.22c (SCO2053), SCD78.11 (SCO3944).
